AGORA2 Lactobacillus paracasei Zhang: Glutathione metabolism
Organism: Lactobacillus paracasei Zhang
9 reactions and 12 genes.
Reactions are grouped by the subsystem they have in other AGORA2 strains.

1. Alanyl Aminopeptidase (Cys-Gly) (AMPTASECG), EC 3.4.11.1, 3.4.11.2, 3.4.11.23, 3.4.13.-, 3.4.13.18
   L-cysteinylglycine + Water -> L-cysteine + Glycine  (cytoplasm)
   Genes: LCAZH_RS05195 or LCAZH_RS07825 or LCAZH_RS01810 or WP_003659974.1 or WP_013245865.1

2. Gamma-Glutamylcysteine Synthetase (GLUCYS), EC 6.3.2.2
   ATP + L-cysteine + L-glutamate -> ADP + gamma-L-Glutamyl-L-cysteine + proton + hydrogenphosphate  (cytoplasm)
   Genes: LCAZH_RS05725 or WP_003565027.1

3. Glutathione Synthetase (GTHS), EC 6.3.2.3
   ATP + gamma-L-Glutamyl-L-cysteine + Glycine -> ADP + Reduced glutathione + proton + hydrogenphosphate  (cytoplasm)

4. glutathione:NADP+ oxidoreductase (CoA-acylating) (GLTNOR)
   Coenzyme A + Reduced glutathione + Nicotinamide adenine dinucleotide phosphate <-> CoA-glutathione + Nicotinamide adenine dinucleotide phosphate - reduced  (cytoplasm)
   Genes: LCAZH_RS01020

5. Glutathione: 15-HPETE oxidoreductase (GOR)
   15(S)-HPETE(1-) + 2 Reduced glutathione <-> Oxidized glutathione + Water + (15S)-15-Hydroxy-5,8,11-cis-13-trans-eicosatetraenoate  (cytoplasm)
   Genes: WP_003564137.1

6. glutathione disulfide reductase (GTHRD), EC 1.8.1.7
   2 Reduced glutathione + Nicotinamide adenine dinucleotide phosphate <-> Oxidized glutathione + proton + Nicotinamide adenine dinucleotide phosphate - reduced  (cytoplasm)
   Genes: WP_003567798.1 or WP_003605781.1

7. Glutathione Peroxidase (GTHP), EC 1.11.1.9
   2 Reduced glutathione + Hydrogen peroxide -> Oxidized glutathione + 2 Water  (cytoplasm)
   Genes: WP_003564137.1 or WP_003564137.1

8. Gamma-glutamyltransferase (GGTA), EC 2.3.2.2
   L-cysteinylglycine + L-glutamate -> Reduced glutathione + Water  (cytoplasm)

9. trypanothione:hydroperoxide oxidoreductase (TPTHOR)
   N1,N8-Bis(glutathionyl)spermidine + Hydroperoxide <-> Water + ROH + Trypanothione disulfide  (cytoplasm)
   Genes: WP_003567571.1

Genes: LCAZH_RS05195, LCAZH_RS07825, LCAZH_RS01810, WP_003659974.1, WP_013245865.1, LCAZH_RS01020, LCAZH_RS05725, WP_003565027.1, WP_003564137.1, WP_003567798.1, WP_003605781.1, WP_003567571.1